210.8698 (emmamglass/PATHGENN): Amino sugar and nucleotide sugar metabolism
Organism: Helicobacter pylori
16 reactions and 12 genes.
The model file names no subsystems; reactions are grouped by the subsystem or pathway that their identifiers have in BiGG, VMH, KEGG or MetaCyc, so a group may be only a fragment of its pathway.
Identifiers like cji:CJSA_1085 are KEGG genes, often of other species, which seem to stand in for this genome's matching genes.

- 5-acetamido-3,5-dideoxy-D-glycero-beta-D-galacto-non-2-ulopyranosonate + CTP -> CMP-N-acetylneuraminate + PPi + H+ in the cytosol. CTP:N-acetylneuraminate cytidylyltransferase (EC 2.7.7.43), encoded by cji:CJSA_1085.
- NeuNGc + CTP -> CMP-NeuNGc + PPi + H+ in the cytosol. Ctp:N-Glycoloylneuraminate Cytidylyltransferase (EC 2.7.7.43), encoded by cji:CJSA_1085.
- CDP-4-dehydro-3,6-dideoxy-D-glucose + H2O + NAD <-> CDP-4-dehydro-6-deoxy-D-glucose + NADH + H+ in the cytosol. CDP-4-dehydro-3,6-dideoxy-D-glucose:NAD+ 3-oxydoreductase (EC 1.17.1.1), encoded by app:CAP2UW1_1324.
- H2O + NADP + CDP-4-dehydro-3,6-dideoxy-D-glucose <-> NADPH + H+ + CDP-4-dehydro-6-deoxy-D-glucose in the cytosol. CDP-4-dehydro-3,6-dideoxy-D-glucose:NADP+ 3-oxydoreductase (EC 1.17.1.1), encoded by app:CAP2UW1_1324.
- UDP-2-acetamido-4-amino-2,4,6-trideoxy-beta-L-altrose + 2-Oxoglutarate <-> UDP-2-acetamido-2,6-dideoxy-beta-L-arabino-4-hexulose + L-Glutamate in the cytosol. Udp-4-Amino-4,6-Dideoxy-N-Acetyl-Beta-L-Altrosamine:2-Oxoglutarate Aminotransferase (EC 2.6.1.92), encoded by hpl:HPB8_414.
- Chitobiose + H2O <-> 2 N-Acetyl-beta-D-glucosamine in the cytosol. chitobiose N-acetylglucosaminohydrolase (EC 3.2.1.52), encoded by gdj:Gdia_1396.
- UDP-MurNAc + NADP <-> UDP-N-acetylglucosamine enolpyruvate + NADPH + H+ in the cytosol. UDP-N-acetylmuramate:NADP+ oxidoreductase (EC 1.1.1.158, 1.3.1.98), encoded by hpl:HPB8_126.
- UDP-MurNAc + NAD <-> NADH + H+ + UDP-N-acetylglucosamine enolpyruvate in the cytosol. UDP-N-acetylmuramate:NADP+ oxidoreductase (EC 1.1.1.158, 1.3.1.98), encoded by hpl:HPB8_126.
- D-Glucosamine phosphate <-> D-Glucosamine1-phosphate in the cytosol. Phosphoglucosamine Mutase (EC 5.4.2.10), encoded by hph:HPLT_00410.
- D-Glucosamine1-phosphate + Acetyl-CoA -> CoA + H+ + N-Acetyl-D-glucosamine1-phosphate in the cytosol. Glucosamine-1-Phosphate N-Acetyltransferase (EC 2.3.1.157), encoded by hep:HPPN120_03300.
- UTP + N-Acetyl-D-glucosamine1-phosphate <-> UDP-N-acetylglucosamine + PPi in the cytosol. Udp-N-Acetylglucosamine Diphosphorylase (EC 2.7.7.23), encoded by hep:HPPN120_03300.
- UDP-N-acetylglucosamine -> UDP-2-acetamido-2,6-dideoxy-beta-L-arabino-4-hexulose + H2O in the cytosol. Udp-N-Acetylglucosamine Hydro-Lyase (Inverting; Udp-2-Acetamido-2,6-Dideoxy-Beta-L-Arabino-Hexos-4-Ulose-Forming) (EC 4.2.1.115), encoded by hpx:HMPREF0462_0567.
- UDP-N-acetylglucosamine + Phosphoenolpyruvate -> UDP-N-acetylglucosamine enolpyruvate + Phosphate in the cytosol. Phosphoenolpyruvate:Udp-N-Acetyl-D-Glucosamine 1-Carboxyvinyl-Transferase (EC 2.5.1.7), encoded by hpf:HPF30_0680.
- UDP-2,4-bis(acetamido)-2,4,6-trideoxy-beta-L-altropyranose + H2O <-> 2,4-Bis(acetamido)-2,4,6-trideoxy-beta-L-altropyranose + UDP in the cytosol. UDP-2,4-bis(acetamido)-2,4,6-trideoxy-beta-L-altropyranose hydrolase (EC 3.6.1.57), encoded by hpyl:HPOK310_0331.
- 2,4-Bis(acetamido)-2,4,6-trideoxy-beta-L-altropyranose + H2O + Phosphoenolpyruvate -> 5,7-Bis(acetylamino)-3,5,7,9-tetradeoxy-L-glycero-alpha-L-manno-2-nonulopyranosonic acid + Phosphate in the cytosol. phosphoenolpyruvate:2,4-bis(acetylamino)-2,4,6-trideoxy-beta-L-altropyranose transferase (phosphate-hydrolysing, 2,7-acetylamino-transfering, 2-carboxy-2-oxoethyl-forming) (EC 2.5.1.97), encoded by hca:HPPC18_00890.
- CTP + 5,7-Bis(acetylamino)-3,5,7,9-tetradeoxy-L-glycero-alpha-L-manno-2-nonulopyranosonic acid -> CMP-5,7-diacetamido-3,5,7,9-tetradeoxy-L-glycero-alpha-L-manno-non-2-ulopyranosonate + PPi + H+ in the cytosol. CTP:pseudaminate cytidylyltransferase (EC 2.7.7.81), encoded by hhp:HPSH112_01925.